Lipopolysaccharide biosynthesis - Rhizobium sp. ACO-34A
KEGG pathway rhia00540
Organism: Rhizobium sp. ACO-34A (Prokaryotes > Bacteria > Alphaproteobacteria > Rhizobium)
Genes are placed on KEGG's reference pathway by orthology. The organism may not use every step.
Only part of this genome's gene assignments is listed here.
Class: Metabolism > Glycan biosynthesis and metabolism

Reactions
  UDP-3-O-(3-hydroxytetradecanoyl)-N-acetylglucosamine => UDP-3-O-(3-hydroxytetradecanoyl)-D-glucosamine. UDP-3-O-(3-hydroxytetradecanoyl)-N-acetylglucosamine + H2O <=> UDP-3-O-(3-hydroxytetradecanoyl)-D-glucosamine + Acetate (R04587, EC 3.5.1.108). Catalysed by UDP-3-O-[3-hydroxymyristoyl] N-acetylglucosamine deacetylase: ACO34A_13690.
